Enterobacter-Hormaechei (paromita98/RECONSTRUCTION-OF-GENOME-SCALE-METABOLIC-MODEL): extended VTC2 cycle
Organism: Enterobacter hormaechei
3 reactions.

reaction | equation | compartment | EC | gene rule | PMID
rxn00643_c0: GDPmannose 3,5-epimerase | GDP-mannose ⇌ GDP-L-galactose | cytosol | 5.1.3.18 | - | -
rxn07493_c0: rxn07493 | Phosphate + H+ + GDP-L-galactose → GDP + L-Galactose 1-phosphate | cytosol | 2.7.7.69 | - | -
rxn07487_c0: rxn07487 | GDP-mannose ⇌ GDP-L-gulose | cytosol | 5.1.3.18 | - | -